Cardiolipin Biosynthesis CL(i-12:0/14:0/i-15:0/i-24:0) (SMP0310269)

Organism: Mus musculus
Category: Metabolite Pathway / Metabolic

Summary
Cardiolipin (CL) is an important component of the inner mitochondrial membrane where it constitutes about 20% of the total lipid composition. It is essential for the optimal function of numerous enzymes that are involved in mitochondrial energy metabolism (Wikipedia). Cardiolipin biosynthesis occurs mainly in the mitochondria, but there also exists an alternative synthesis route for CDP-diacylglycerol that takes place in the endoplasmic reticulum. This second route may supplement this pathway. All membrane-localized enzymes are coloured dark green in the image. First, dihydroxyacetone phosphate (or glycerone phosphate) from glycolysis is used by the cytosolic enzyme glycerol-3-phosphate dehydrogenase [NAD(+)] to synthesize sn-glycerol 3-phosphate. Second, the mitochondrial outer membrane enzyme glycerol-3-phosphate acyltransferase esterifies an acyl-group to the sn-1 position of sn-glycerol 3-phosphate to form 1-acyl-sn-glycerol 3-phosphate (lysophosphatidic acid or LPA). Third, the enzyme 1-acyl-sn-glycerol-3-phosphate acyltransferase converts LPA into phosphatidic acid (PA or 1,2-diacyl-sn-glycerol 3-phosphate) by esterifying an acyl-group to the sn-2 position of the glycerol backbone. PA is then transferred to the inner mitochondrial membrane to continue cardiolipin synthesis. Fourth, magnesium-dependent phosphatidate cytidylyltransferase catalyzes the conversion of PA into CDP-diacylglycerol. Fifth, CDP-diacylglycerol--glycerol-3-phosphate 3-phosphatidyltransferase synthesizes phosphatidylglycerophosphate (PGP). Sixth, phosphatidylglycerophosphatase and protein-tyrosine phosphatase dephosphorylates PGP to form phosphatidylglycerol (PG). Last, cardiolipin synthase catalyzes the synthesis of cardiolipin by transferring a phosphatidyl group from a second CDP-diacylglycerol to PG. It requires a divalent metal cation cofactor.

References
PMID 3027100, PMID 3755721, PMID 3015943, PMID 1721057, PMID 16682971, PMID 16141072